Galactose metabolism in Lactiplantibacillus plantarum
Subsystem of Lactobacillus plantarum strain FBR5 (Tjmoutinho/Lactobacillus), a genome-scale metabolic model of Lactiplantibacillus plantarum. It holds 16 reactions and 20 genes.
The model file names no subsystems; reactions are grouped by the subsystem or pathway that their identifiers have in BiGG, VMH, KEGG or MetaCyc, so a group may be only a fragment of its pathway.

reaction | equation | compartment | EC | gene rule | PMID
rxn00214_c: UDPglucose 4-epimerase | UDP-glucose <=> UDP-galactose | cytosol | 5.1.3.2 | 1590_._196_._peg_._1460 or 1590_._196_._peg_._1980 or 1590_._196_._peg_._3008 or 1590_._196_._peg_._360 | -
rxn00358_c: UDP-D-galactopyranose furanomutase | UDP-galactose <=> UDP-D-galacto-1,4-furanose | cytosol | 5.4.99.9 | 1590_._196_._peg_._1950 or 1590_._196_._peg_._1997 | -
rxn00355_c: UTP:alpha-D-galactose-1-phosphate uridylyltransferase | UTP + D-Galactose 1-phosphate <=> PPi + UDP-galactose | cytosol | 2.7.7.10 | 1590_._196_._peg_._1741 or 1590_._196_._peg_._3009 | -
rxn02318_c: D-Galactose 6-phosphate ketol-isomerase | 6-Phospho-D-galactose <=> D-Tagatose 6-phosphate | cytosol | 5.3.1.26 | 1590_._196_._peg_._2954 | -
rxn02316_c: UTP:D-Tagatose 6-phosphate 1-phosphotransferase | UTP + D-Tagatose 6-phosphate <=> UDP + H+ + D-Tagatose 1,6-biphosphate | cytosol | 2.7.1.11 | 1590_._196_._peg_._220 or 1590_._196_._peg_._3057 | -
rxn02315_c: CTP:D-Tagatose 6-phosphate 1-phosphotransferase | CTP + D-Tagatose 6-phosphate <=> H+ + CDP + D-Tagatose 1,6-biphosphate | cytosol | 2.7.1.11 | 1590_._196_._peg_._220 or 1590_._196_._peg_._3057 | -
rxn02314_c: ATP:D-tagatose-6-phosphate 1-phosphotransferase | ATP + D-Tagatose 6-phosphate <=> ADP + H+ + D-Tagatose 1,6-biphosphate | cytosol | 2.7.1.11, 2.7.1.144, 2.7.1.56 | 1590_._196_._peg_._369 or 1590_._196_._peg_._2688 or (1590_._196_._peg_._220 or 1590_._196_._peg_._3057) or 1590_._196_._peg_._3007 | -
rxn02317_c: ITP:D-Tagatose 6-phosphate 1-phosphotransferase | ITP + D-Tagatose 6-phosphate <=> H+ + IDP + D-Tagatose 1,6-biphosphate | cytosol | 2.7.1.11 | 1590_._196_._peg_._220 or 1590_._196_._peg_._3057 | -
rxn03856_c: Galactitol-1-phosphate:NAD oxidoreductase | NAD + Galactitol 1-phosphate <=> NADH + H+ + D-Tagatose 6-phosphate | cytosol | 1.1.1.-, 1.1.1.251 | 1590_._196_._peg_._2963 or 1590_._196_._peg_._2963 | -
rxn02596_c: a-galactosidase (stachyose) | H2O + Stachyose => Galactose + Melitose | cytosol | 3.2.1.22 | 1590_._196_._peg_._3004 | -
rxn00817_c: melibiose galactohydrolase | H2O + Melibiose <=> D-Glucose + Galactose | cytosol | 3.2.1.22 | 1590_._196_._peg_._3004 | -
rxn00808_c: ATP:D-galactose 1-phosphotransferase | ATP + Galactose <=> ADP + H+ + D-Galactose 1-phosphate | cytosol | 2.7.1.6 | 1590_._196_._peg_._3007 | -
rxn00818_c: Raffinose galactohydrolase | H2O + Melitose => Sucrose + Galactose | cytosol | 3.2.1.22 | 1590_._196_._peg_._3004 | -
rxn00575_c: sucrose glucohydrolase | H2O + Sucrose => D-Glucose + D-Fructose | cytosol | 3.2.1.10, 3.2.1.20, 3.2.1.48 | 1590_._196_._peg_._2299 or 1590_._196_._peg_._2313 or 1590_._196_._peg_._2316 | -
rxn00783_c: 2-dehydro-3-deoxy-D-galactonate-6-phosphate D-glyceraldehyde-3-phosphate-lyase (pyruvate-forming) | 2-Dehydro-3-deoxy-D-galactonate 6-phosphate <=> Pyruvate + Glyceraldehyde3-phosphate | cytosol | 4.1.2.21, 4.1.2.55 | 1590_._196_._peg_._1076 | -
rxn03838_c: rxn03838 | H2O + Manninotriose => Galactose + Melibiose | cytosol | 3.2.1.22 | 1590_._196_._peg_._3004 | -

Genes: 1590_._196_._peg_._220, 1590_._196_._peg_._3057, 1590_._196_._peg_._369, 1590_._196_._peg_._2688, 1590_._196_._peg_._3007, 1590_._196_._peg_._1460, 1590_._196_._peg_._1980, 1590_._196_._peg_._3008, 1590_._196_._peg_._360, 1590_._196_._peg_._2299, 1590_._196_._peg_._2313, 1590_._196_._peg_._2316, 1590_._196_._peg_._1950, 1590_._196_._peg_._1997, 1590_._196_._peg_._2954, 1590_._196_._peg_._3004, 1590_._196_._peg_._2963, 1590_._196_._peg_._1741, 1590_._196_._peg_._3009, 1590_._196_._peg_._1076